Lipopolysaccharide biosynthesis in Hirschia baltica ATCC 49814
Subsystem of KBase model GCF_000023785.1, a genome-scale metabolic model of Hirschia baltica ATCC 49814. It holds 18 reactions and 9 genes.
The model file names no subsystems; reactions are grouped by the subsystem or pathway that their identifiers have in BiGG, VMH, KEGG or MetaCyc, so a group may be only a fragment of its pathway.

- H2O + Phosphoenolpyruvate + D-Arabinose5-phosphate => Phosphate + 3-Deoxy-D-manno-octulosonate8-phosphate in the cytosol. phosphoenolpyruvate:D-arabinose-5-phosphate C-(1-carboxyvinyl)transferase (phosphate-hydrolysing, 2-carboxy-2-oxoethyl-forming) (EC 2.5.1.55, 4.1.2.16), encoded by HBAL_RS07830. KEGG R03254.
- H2O + 3-Deoxy-D-manno-octulosonate8-phosphate => Phosphate + KDO in the cytosol. 3-Deoxy-D-manno-octulosonate-8-phosphate 8-phosphohydrolase (EC 3.1.3.45), no gene assigned. KEGG R03350.
- CTP + KDO => PPi + H+ + CMP-KDO in the cytosol. CTP:3-deoxy-D-manno-octulosonate cytidylyltransferase (EC 2.7.7.38), encoded by HBAL_RS16010. KEGG R03351.
- CMP-KDO + Lipid IV(A) => CMP + H+ + KDO-lipid IV(A) in the cytosol. CMP-3-deoxy-D-manno-oct-2-ulosonate:lipid IVA 3-deoxy-D-manno-oct-2-ulosonate transferase (EC 2.4.99.12), no gene assigned. KEGG R04658.
- CMP-KDO + KDO-lipid IV(A) => CMP + H+ + kdo2-lipid iva in the cytosol. CMP-3-deoxy-D-manno-oct-2-ulosonate:(KDO)-lipid IVA 3-deoxy-D-manno-oct-2-ulosonate transferase (EC 2.4.99.13), no gene assigned. KEGG R06285.
- kdo2-lipid iva + Dodecanoyl-ACP => Lauroyl-KDO2-lipid IV(A) + ACP in the cytosol. Endotoxin Synthesis (lauroyl transferase) (EC 2.3.1.-, 2.3.1.241), encoded by HBAL_RS05015. KEGG R05146.
- Lauroyl-KDO2-lipid IV(A) + Myristoyl-ACP => kdo2-lipid a + ACP in the cytosol. Endotoxin Synthesis (myristoyl transferase) (EC 2.3.1.-), no gene assigned. KEGG R05075.
- UDP-N-acetylglucosamine + H+ + HMA => UDP-3-O-(beta-hydroxymyristoyl)-N-acetylglucosamine + ACP in the cytosol. (R)-3-Hydroxytetradecanoly-[acyl-carrier-protein]:UDP-N-acetyl-glucosamine 3-O-(3-hydroxytetradecanoyl)transferase (EC 2.3.1.129), encoded by HBAL_RS08550. KEGG R04567.
- H2O + UDP-3-O-(beta-hydroxymyristoyl)-N-acetylglucosamine <=> Acetate + UDP-3-O-(beta-hydroxymyristoyl)-D-glucosamine in the cytosol. UDP-3-O-[(3R)-3-hydroxymyristoyl]-N-acetylglucosamine amidohydrolase (EC 3.5.1.108), encoded by HBAL_RS02040. KEGG R04587.
- UDP-3-O-(beta-hydroxymyristoyl)-D-glucosamine + HMA => UDP-2,3-bis(3-hydroxytetradecanoyl)glucosamine + ACP in the cytosol. (3R)-3-hydroxymyristoyl-[acyl-carrier protein]:UDP-3-O-[(3R)-3-hydroxymyristoyl]-alpha-D-glucosamine N-acetyltransferase (EC 2.3.1.191), encoded by HBAL_RS08555. KEGG R04550.
- UDP-2,3-bis(3-hydroxytetradecanoyl)glucosamine + Lipid X <=> UDP + Lipid A disaccharide in the cytosol. UDP-2,3-bis(3-hydroxytetradecanoyl)glucosamine:2,3-bis-(3-hydroxytetradecanoyl)-alpha-D-glucosaminyl-1-phosphate 2,3-bis(3-hydroxytetradecanoyl)-glucosaminyltransferase (EC 2.4.1.182), encoded by HBAL_RS08540. KEGG R04606.
- ATP + Lipid A disaccharide <=> ADP + H+ + Lipid IV(A) in the cytosol. ATP:2,3,2',3'-tetrakis(3-hydroxytetradecanoyl)-D-glucosaminyl-beta-D-1,6-glucosaminyl-alpha-phosphate 4-O'-phosphotransferase (EC 2.7.1.130), encoded by HBAL_RS05020. KEGG R04657.
- H2O + UDP-2,3-bis(3-hydroxytetradecanoyl)glucosamine => 2 H+ + UMP + Lipid X in the cytosol. UDP-2,3-bis[(3R)-3-hydroxymyristoyl]-alpha-D-glucosamine 2,3-bis[(3R)-3-hydroxymyristoyl]-beta-D-glucosaminyl 1-phosphate phosphohydrolase (EC 3.6.1.54), no gene assigned. KEGG R04549.
- Sedoheptulose7-phosphate => D-Glycero-D-manno-heptose7-phosphate in the cytosol. D-glycero-beta-D-manno-heptose-7-phosphate aldose-ketose-isomerase (EC 5.3.1.28), no gene assigned. KEGG R09768.
- ATP + D-Glycero-D-manno-heptose7-phosphate => ADP + H+ + D-Glycero-D-manno-heptose1-7-bisphosphate in the cytosol. ATP:D-glycero-beta-D-manno-heptose 7-phosphate 1-phosphotransferase (EC 2.7.1.167), no gene assigned. KEGG R05646.
- H2O + D-Glycero-D-manno-heptose1-7-bisphosphate => Phosphate + D-Glycero-D-manno-heptose1-phosphate in the cytosol. D-glycero-beta-D-manno-heptose 1,7-bisphosphate 7-phosphohydrolase (EC 3.1.3.82), encoded by HBAL_RS04510. KEGG R05647.
- ATP + D-Glycero-D-manno-heptose1-phosphate => PPi + ADP-D-glycero-D-manno-heptose in the cytosol. ATP:D-glycero-beta-D-manno-heptose 1-phosphate adenylyltransferase (EC 2.7.7.70), no gene assigned. KEGG R05644.
- ADP-D-glycero-D-manno-heptose => ADP-L-glycero-D-manno-heptose in the cytosol. ADP-D-glycero-D-manno-heptose 6-epimerase (EC 5.1.3.20), no gene assigned. KEGG R05176.

Genes: HBAL_RS05020, HBAL_RS07830, HBAL_RS04510, HBAL_RS08540, HBAL_RS08555, HBAL_RS02040, HBAL_RS16010, HBAL_RS05015, HBAL_RS08550